AGORA2 Salmonella enterica subsp enterica serovar Agona str 45 E 09: Zeatin biosynthesis
Organism: Salmonella enterica subsp enterica serovar Agona str 45 E 09
3 reactions and 3 genes.

1. 2-Isopentenyl-diphosphate:ATP delta2-isopentenyltransferase
   ATP + Dimethylallyl diphosphate + H+ <=> Isopentenyladenosine-5-triphosphate + Diphosphate  (cytosol)
   Genes: WP_000764711.1 or SA45_RS10245

2. O-Acetyl-L-serine acetate-lyase (adding N6-substituted adenine)
   O-Acetyl-L-serine + trans-Zeatin <=> Acetate + H+ + Lupinate  (cytosol)
   Genes: WP_001109234.1

3. 2-Isopentenyl-diphosphate:ADP delta2-isopentenyltransferase
   ADP + Dimethylallyl diphosphate + H+ <=> Isopnetenyladenosine-5-diphosphate + Diphosphate  (cytosol)
   Genes: SA45_RS10245 or WP_000764711.1

Genes: WP_000764711.1, SA45_RS10245, WP_001109234.1